Carbon fixation pathways in prokaryotes in Mycobacterium marinum
Subsystem of 1781.90 (emmamglass/ProbioticsAndWomensHealth), a genome-scale metabolic model of Mycobacterium marinum. It holds 4 reactions and 5 genes.
The model file names no subsystems; reactions are grouped by the subsystem or pathway that their identifiers have in BiGG, VMH, KEGG or MetaCyc, so a group may be only a fragment of its pathway.
The model names genes by KEGG entries, such as app:CAP2UW1_2506. These are probably homologs, not this organism's own genes.

1. Succinyl-Coa:Malate Coa-Transferase, EC 2.8.3.-, 2.8.3.22
   L-Malate + Succinyl-CoA ⇌ Malyl-CoA + Succinate  (cytosol)
   Genes: app:CAP2UW1_2506

2. Propanoyl-Coa:Nadp+ 2-Oxidoreductase, Nucleus, EC 1.3.1.-, 1.3.1.84
   NADP + Propionyl-CoA ⇌ NADPH + H+ + Acrylyl-CoA  (cytosol)
   Genes: mmi:MMAR_1499 or sur:STAUR_8160

3. Mesaconyl-Coa C1,C4-Coa-Mutase, EC 2.8.3.-, 5.4.1.3
   Mesaconyl-CoA ⇌ (E)-3-carboxybut-2-enoyl-CoA  (cytosol)
   Genes: mli:MULP_04196

4. (3S)-citramalyl-CoA hydro-lyase (mesaconyl-C4-CoA-forming), EC 4.2.1.153
   (E)-3-carboxybut-2-enoyl-CoA + H2O ⇌ L-Citramalyl-CoA  (cytosol)
   Genes: mva:Mvan_0531

Genes: app:CAP2UW1_2506, mmi:MMAR_1499, sur:STAUR_8160, mli:MULP_04196, mva:Mvan_0531